# Oxidative phosphorylation - Helicobacter pylori Rif1
KEGG pathway her00190
Organism: Helicobacter pylori Rif1 (Prokaryotes > Bacteria > Campylobacterota > Helicobacter)
Derived from the reference map by orthology, which does not show that the pathway is active here.
Class: Metabolism > Energy metabolism

Reactions
- Succinate + Quinone => Fumarate + Hydroquinone. Quinone + Succinate <=> Hydroquinone + Fumarate (R02164, EC 1.3.5.1). Catalysed by succinate dehydrogenase flavoprotein subunit: C695_00955; succinate dehydrogenase iron-sulfur subunit: frdB (C695_00950); succinate dehydrogenase subunit C: C695_00960.
- Ubiquinone + NADH + H+ => Ubiquinol + NAD+. Ubiquinone + NADH + H+ + 4 H+ <=> Ubiquinol + NAD+ + 4 H+ (R11945, EC 7.1.1.2). Catalysed by NADH-quinone oxidoreductase subunit A: C695_06525; NADH-quinone oxidoreductase subunit B: C695_06530; NADH-quinone oxidoreductase subunit C: C695_06535; NADH-quinone oxidoreductase subunit D: C695_06540; NADH-quinone oxidoreductase subunit E: C695_06545; NADH-quinone oxidoreductase subunit F: C695_06550; NADH-quinone oxidoreductase subunit G: C695_06555; NADH-quinone oxidoreductase subunit H: C695_06560; NADH-quinone oxidoreductase subunit I: C695_06565; NADH-quinone oxidoreductase subunit J: C695_06570; NADH-quinone oxidoreductase subunit K: C695_06575; NADH-quinone oxidoreductase subunit L: C695_06580; NADH-quinone oxidoreductase subunit M: C695_06585; NADH-quinone oxidoreductase subunit N: C695_06590.

Other genes on the map
- C695_08000: ubiquinol-cytochrome c reductase, iron-sulfur subunit [K00411; EC 7.1.1.8]
- C695_07995: ubiquinol cytochrome c oxidoreductase, cytochrome b subunit (fbcH) [K00412]
- C695_07990: ubiquinol cytochrome c oxidoreductase, cytochrome c1 subunit [K00413]
- C695_00715: cbb3-type cytochrome c oxidase subunit I [K00404; EC 7.1.1.9]
- C695_00720: cbb3-type cytochrome c oxidase subunit II [K00405]
- C695_00725: cytochrome c oxidase subunit Q [K00407]
- C695_00730: cytochrome c oxidase, cbb3-type, subunit III [K00406]
- C695_06345: cytochrome c-553 [K08738]
- C695_05855: F0F1 ATP synthase subunit alpha [K02111; EC 7.1.2.2, 7.2.2.1]
- C695_05845: F0F1 ATP synthase subunit beta [K02112; EC 7.1.2.2, 7.2.2.1]
- C695_05850: F0F1 ATP synthase subunit gamma [K02115]
- atpC (C695_05840): F0F1 ATP synthase subunit epsilon [K02114]
- C695_04255: F0F1 ATP synthase subunit A [K02108]
- C695_05865: F0F1 ATP synthase subunit B [K02109]
- C695_05870: F0F1 ATP synthase subunit B' [K02109]
- C695_06280: F0F1 ATP synthase subunit C [K02110]
- C695_03215: inorganic pyrophosphatase [K01507; EC 3.6.1.1]
- C695_05235: polyphosphate kinase [K00937; EC 2.7.4.1]

Modules complete in this genome
- Cytochrome c oxidase, cbb3-type (M00156)
- NADH:quinone oxidoreductase, prokaryotes (M00144)
- Cytochrome bc1 complex respiratory unit (M00151)
- F-type ATPase, prokaryotes and chloroplasts (M00157)
